One subsystem of ModelinRefCondition_rib_D_c (bgoli/cbmpy-dev), a genome-scale metabolic model of an organism or community that the file does not name: 17 reactions.
The model file names no subsystems; reactions are grouped by the subsystem or pathway that their identifiers have in BiGG, VMH, KEGG or MetaCyc, so a group may be only a fragment of its pathway.

1. CTP synthase (glutamine), EC 6.3.4.2
   ATP + H2O + L-Glutamine + UTP -> ADP + 2 H+ + Phosphate + L-Glutamate + CTP  (cytosol)

2. aspartate carbamoyltransferase, EC 2.1.3.2
   L-Aspartate + Carbamoyl phosphate -> H+ + Phosphate + N-Carbamoyl-L-aspartate  (cytosol)

3. dihydroorotase, EC 3.5.2.3
   H2O + (S)-Dihydroorotate <-> H+ + N-Carbamoyl-L-aspartate  (cytosol)

4. adenylosuccinate lyase, EC 4.3.2.2
   (S)-2-[5-Amino-1-(5-phospho-D-ribosyl)imidazole-4-carboxamido]succinate <-> 5-Amino-1-(5-Phospho-D-ribosyl)imidazole-4-carboxamide + Fumarate  (cytosol)

5. phosphoribosylaminoimidazolecarboxamide formyltransferase, EC 2.1.2.3
   5-Amino-1-(5-Phospho-D-ribosyl)imidazole-4-carboxamide + 10-Formyltetrahydrofolate <-> 5-Formamido-1-(5-phospho-D-ribosyl)imidazole-4-carboxamide + 5,6,7,8-Tetrahydrofolate  (cytosol)

6. IMP cyclohydrolase, EC 2.1.2.3, 3.5.4.10
   H2O + IMP <-> 5-Formamido-1-(5-phospho-D-ribosyl)imidazole-4-carboxamide  (cytosol)

7. phosphoribosylglycinamide formyltransferase, EC 2.1.2.2
   10-Formyltetrahydrofolate + N1-(5-Phospho-D-ribosyl)glycinamide <-> H+ + 5,6,7,8-Tetrahydrofolate + N2-Formyl-N1-(5-phospho-D-ribosyl)glycinamide  (cytosol)

8. phosphoribosylformylglycinamidine synthase, EC 6.3.5.3
   ATP + H2O + L-Glutamine + N2-Formyl-N1-(5-phospho-D-ribosyl)glycinamide -> ADP + H+ + Phosphate + L-Glutamate + 2-(Formamido)-N1-(5-phospho-D-ribosyl)acetamidine  (cytosol)

9. phosphoribosylaminoimidazole synthase, EC 6.3.3.1
   ATP + 2-(Formamido)-N1-(5-phospho-D-ribosyl)acetamidine -> ADP + 2 H+ + Phosphate + 5-amino-1-(5-phospho-D-ribosyl)imidazole  (cytosol)

10. adenylsuccinate lyase, EC 4.3.2.2
   N6-(1,2-Dicarboxyethyl)-AMP <-> AMP + Fumarate  (cytosol)

11. IMP dehydrogenase, EC 1.1.1.205
   Nicotinamide adenine dinucleotide + H2O + IMP -> H+ + Nicotinamide adenine dinucleotide - reduced + Xanthosine 5'-phosphate  (cytosol)

12. GMP synthase, EC 6.3.5.2
   ATP + Ammonium + Xanthosine 5'-phosphate -> 2 H+ + Diphosphate + AMP + GMP  (cytosol)

13. GMP synthase, EC 6.3.5.2
   ATP + H2O + L-Glutamine + Xanthosine 5'-phosphate -> 2 H+ + Diphosphate + L-Glutamate + AMP + GMP  (cytosol)

14. adenylosuccinate synthase, EC 6.3.4.4
   GTP + L-Aspartate + IMP -> 2 H+ + Phosphate + N6-(1,2-Dicarboxyethyl)-AMP + GDP  (cytosol)

15. orotidine-5'-phosphate decarboxylase, EC 4.1.1.23
   H+ + Orotidine 5'-phosphate -> CO2 + UMP  (cytosol)

16. orotate phosphoribosyltransferase, EC 2.4.2.10
   Diphosphate + Orotidine 5'-phosphate <-> 5-Phospho-alpha-D-ribose 1-diphosphate + Orotate  (cytosol)

17. glutamine phosphoribosyldiphosphate amidotransferase, EC 2.4.2.14
   H2O + L-Glutamine + 5-Phospho-alpha-D-ribose 1-diphosphate -> Diphosphate + L-Glutamate + 5-Phospho-beta-D-ribosylamine  (cytosol)

Subsystem: Purine and Pyrimidine Biosynthesis